Metabolic pathways - Acinetobacter baumannii TYTH-1 (part 2 of 8)
KEGG pathway abh01100
Organism: Acinetobacter baumannii TYTH-1 (Prokaryotes > Bacteria > other Gammaproteobacteria > Acinetobacter)
Derived from the reference map by orthology, which does not show that the pathway is active here.

[De novo purine biosynthesis, PRPP + glutamine => IMP (module M00048, complete in this genome)]
Step 8: 1-(5-Phospho-D-ribosyl)-5-amino-4-imidazolecarboxylate <=> 1-(5'-Phosphoribosyl)-5-amino-4-(N-succinocarboxamide)-imidazole. ATP + 1-(5-Phospho-D-ribosyl)-5-amino-4-imidazolecarboxylate + L-Aspartate <=> ADP + Orthophosphate + 1-(5'-Phosphoribosyl)-5-amino-4-(N-succinocarboxamide)-imidazole (R04591, EC 6.3.2.6). Catalysed by phosphoribosylaminoimidazole-succinocarboxamide synthase: M3Q_165, M3Q_417.
Step 9: 1-(5'-Phosphoribosyl)-5-amino-4-(N-succinocarboxamide)-imidazole <=> 1-(5'-Phosphoribosyl)-5-amino-4-imidazolecarboxamide. 1-(5'-Phosphoribosyl)-5-amino-4-(N-succinocarboxamide)-imidazole <=> Fumarate + 1-(5'-Phosphoribosyl)-5-amino-4-imidazolecarboxamide (R04559, EC 4.3.2.2). Catalysed by adenylosuccinate lyase: M3Q_2952.
Step 10: 1-(5'-Phosphoribosyl)-5-amino-4-imidazolecarboxamide <=> 1-(5'-Phosphoribosyl)-5-formamido-4-imidazolecarboxamide. 10-Formyltetrahydrofolate + 1-(5'-Phosphoribosyl)-5-amino-4-imidazolecarboxamide <=> Tetrahydrofolate + 1-(5'-Phosphoribosyl)-5-formamido-4-imidazolecarboxamide (R04560, EC 2.1.2.3). Catalysed by phosphoribosylaminoimidazolecarboxamide formyltransferase / IMP cyclohydrolase: M3Q_2636.
Step 11: 1-(5'-Phosphoribosyl)-5-formamido-4-imidazolecarboxamide <=> IMP. IMP + H2O <=> 1-(5'-Phosphoribosyl)-5-formamido-4-imidazolecarboxamide (R01127, EC 3.5.4.10). Catalysed by phosphoribosylaminoimidazolecarboxamide formyltransferase / IMP cyclohydrolase: M3Q_2636.

[Valine/isoleucine biosynthesis, pyruvate => valine / 2-oxobutanoate => isoleucine (module M00019, complete in this genome)]
Step 1: Pyruvate <=> (S)-2-Acetolactate. (S)-2-Acetolactate + CO2 <=> 2 Pyruvate (R00226, EC 2.2.1.6). Catalysed by acetolactate synthase I/II/III large subunit: M3Q_1256, M3Q_795; acetolactate synthase I/III small subunit: M3Q_796.
Step 2: (S)-2-Acetolactate <=> 3-Hydroxy-3-methyl-2-oxobutanoic acid (R05071, EC 1.1.1.86). Catalysed by ketol-acid reductoisomerase: M3Q_797.
Step 3: 3-Hydroxy-3-methyl-2-oxobutanoic acid => (R)-2,3-Dihydroxy-3-methylbutanoate. (R)-2,3-Dihydroxy-3-methylbutanoate + NADP+ <=> 3-Hydroxy-3-methyl-2-oxobutanoic acid + NADPH + H+ (R04440, EC 1.1.1.86). Catalysed by ketol-acid reductoisomerase: M3Q_797.
- Alternative to steps 2-3: (S)-2-Acetolactate => (R)-2,3-Dihydroxy-3-methylbutanoate. (R)-2,3-Dihydroxy-3-methylbutanoate + NADP+ <=> (S)-2-Acetolactate + NADPH + H+ (R04439, EC 1.1.1.86). Catalysed by ketol-acid reductoisomerase: M3Q_797.
Step 4: (R)-2,3-Dihydroxy-3-methylbutanoate <=> 3-Methyl-2-oxobutanoic acid. (R)-2,3-Dihydroxy-3-methylbutanoate <=> 3-Methyl-2-oxobutanoic acid + H2O (R04441, EC 4.2.1.9). Catalysed by dihydroxy-acid dehydratase: M3Q_197.
Step 5: 3-Methyl-2-oxobutanoic acid <=> L-Valine. L-Valine + 2-Oxoglutarate <=> 3-Methyl-2-oxobutanoic acid + L-Glutamate (R01214, EC 2.6.1.42). Catalysed by branched-chain amino acid aminotransferase: M3Q_3392.
Step 6: New starting compound: 2-Oxobutanoate <=> (S)-2-Aceto-2-hydroxybutanoate. Pyruvate + 2-Oxobutanoate <=> (S)-2-Aceto-2-hydroxybutanoate + CO2 (R08648, EC 2.2.1.6). Catalysed by acetolactate synthase I/II/III large subunit: M3Q_1256, M3Q_795; acetolactate synthase I/III small subunit: M3Q_796.
Step 7: (S)-2-Aceto-2-hydroxybutanoate <=> (R)-3-Hydroxy-3-methyl-2-oxopentanoate (R05069, EC 1.1.1.86). Catalysed by ketol-acid reductoisomerase: M3Q_797.
Step 8: (R)-3-Hydroxy-3-methyl-2-oxopentanoate => (R)-2,3-Dihydroxy-3-methylpentanoate. (R)-2,3-Dihydroxy-3-methylpentanoate + NADP+ <=> (R)-3-Hydroxy-3-methyl-2-oxopentanoate + NADPH + H+ (R05068, EC 1.1.1.86). Catalysed by ketol-acid reductoisomerase: M3Q_797.
Step 9: (R)-2,3-Dihydroxy-3-methylpentanoate <=> (S)-3-Methyl-2-oxopentanoic acid. (R)-2,3-Dihydroxy-3-methylpentanoate <=> (S)-3-Methyl-2-oxopentanoic acid + H2O (R05070, EC 4.2.1.9). Catalysed by dihydroxy-acid dehydratase: M3Q_197.
Step 10: (S)-3-Methyl-2-oxopentanoic acid <=> L-Isoleucine. L-Isoleucine + 2-Oxoglutarate <=> (S)-3-Methyl-2-oxopentanoic acid + L-Glutamate (R02199, EC 2.6.1.42). Catalysed by branched-chain amino acid aminotransferase: M3Q_3392.

[Histidine biosynthesis, PRPP => histidine (module M00026, complete in this genome)]
Step 1: 5-Phospho-alpha-D-ribose 1-diphosphate <=> 1-(5-Phospho-D-ribosyl)-ATP. 1-(5-Phospho-D-ribosyl)-ATP + Diphosphate <=> ATP + 5-Phospho-alpha-D-ribose 1-diphosphate (R01071, EC 2.4.2.17). Catalysed by ATP phosphoribosyltransferase: M3Q_876; ATP phosphoribosyltransferase regulatory subunit: M3Q_1533.
Step 2: 1-(5-Phospho-D-ribosyl)-ATP <=> Phosphoribosyl-AMP. 1-(5-Phospho-D-ribosyl)-ATP + H2O <=> Phosphoribosyl-AMP + Diphosphate (R04035, EC 3.6.1.31). Catalysed by phosphoribosyl-AMP cyclohydrolase / phosphoribosyl-ATP pyrophosphohydrolase: M3Q_604.
Step 3: Phosphoribosyl-AMP <=> 5-(5-Phospho-D-ribosylaminoformimino)-1-(5-phosphoribosyl)-imidazole-4-carboxamide. Phosphoribosyl-AMP + H2O <=> 5-(5-Phospho-D-ribosylaminoformimino)-1-(5-phosphoribosyl)-imidazole-4-carboxamide (R04037, EC 3.5.4.19). Catalysed by phosphoribosyl-AMP cyclohydrolase / phosphoribosyl-ATP pyrophosphohydrolase: M3Q_604.
Step 4: 5-(5-Phospho-D-ribosylaminoformimino)-1-(5-phosphoribosyl)-imidazole-4-carboxamide <=> N-(5'-Phospho-D-1'-ribulosylformimino)-5-amino-1-(5''-phospho-D-ribosyl)-4-imidazolecarboxamide (R04640, EC 5.3.1.16). Catalysed by phosphoribosylformimino-5-aminoimidazole carboxamide ribotide isomerase: M3Q_3671.
Step 5: N-(5'-Phospho-D-1'-ribulosylformimino)-5-amino-1-(5''-phospho-D-ribosyl)-4-imidazolecarboxamide <=> D-erythro-1-(Imidazol-4-yl)glycerol 3-phosphate. N-(5'-Phospho-D-1'-ribulosylformimino)-5-amino-1-(5''-phospho-D-ribosyl)-4-imidazolecarboxamide + L-Glutamine <=> D-erythro-1-(Imidazol-4-yl)glycerol 3-phosphate + 1-(5'-Phosphoribosyl)-5-amino-4-imidazolecarboxamide + L-Glutamate (R04558, EC 4.3.2.10). Catalysed by imidazole glycerol-phosphate synthase subunit HisF: M3Q_3678; imidazole glycerol-phosphate synthase subunit HisH: M3Q_3668.
Step 6: D-erythro-1-(Imidazol-4-yl)glycerol 3-phosphate <=> 3-(Imidazol-4-yl)-2-oxopropyl phosphate. D-erythro-1-(Imidazol-4-yl)glycerol 3-phosphate <=> 3-(Imidazol-4-yl)-2-oxopropyl phosphate + H2O (R03457, EC 4.2.1.19). Catalysed by imidazoleglycerol-phosphate dehydratase: M3Q_3667.
Step 7: 3-(Imidazol-4-yl)-2-oxopropyl phosphate <=> L-Histidinol phosphate. L-Histidinol phosphate + 2-Oxoglutarate <=> 3-(Imidazol-4-yl)-2-oxopropyl phosphate + L-Glutamate (R03243, EC 2.6.1.9). Catalysed by histidinol-phosphate aminotransferase: M3Q_878.
Step 8: L-Histidinol phosphate <=> L-Histidinol. L-Histidinol phosphate + H2O <=> L-Histidinol + Orthophosphate (R03013, EC 3.1.3.15). Catalysed by histidinol-phosphatase: M3Q_665.
Step 9: L-Histidinol <=> L-Histidinal. L-Histidinol + NAD+ <=> L-Histidinal + NADH + H+ (R03012, EC 1.1.1.23). Catalysed by histidinol dehydrogenase: M3Q_877.
Step 10: L-Histidinal <=> L-Histidine. L-Histidinal + H2O + NAD+ <=> L-Histidine + NADH + H+ (R01163, EC 1.1.1.23). Catalysed by histidinol dehydrogenase: M3Q_877.

[Lysine biosynthesis, succinyl-DAP pathway, aspartate => lysine (module M00016, complete in this genome)]
Step 1: L-Aspartate <=> 4-Phospho-L-aspartate. ATP + L-Aspartate <=> ADP + 4-Phospho-L-aspartate (R00480, EC 2.7.2.4). Catalysed by aspartate kinase: M3Q_1530.
Step 2: 4-Phospho-L-aspartate <=> L-Aspartate 4-semialdehyde. L-Aspartate 4-semialdehyde + Orthophosphate + NADP+ <=> 4-Phospho-L-aspartate + NADPH + H+ (R02291, EC 1.2.1.11). Catalysed by aspartate-semialdehyde dehydrogenase: M3Q_682.
Step 3: L-Aspartate 4-semialdehyde <=> (2S,4S)-4-Hydroxy-2,3,4,5-tetrahydrodipicolinate. L-Aspartate 4-semialdehyde + Pyruvate <=> (2S,4S)-4-Hydroxy-2,3,4,5-tetrahydrodipicolinate + H2O (R10147, EC 4.3.3.7). Catalysed by 4-hydroxy-tetrahydrodipicolinate synthase: M3Q_1208, M3Q_163, M3Q_419, M3Q_438.
Step 4: (2S,4S)-4-Hydroxy-2,3,4,5-tetrahydrodipicolinate <=> 2,3,4,5-Tetrahydrodipicolinate. 2,3,4,5-Tetrahydrodipicolinate + NAD+ + H2O <=> (2S,4S)-4-Hydroxy-2,3,4,5-tetrahydrodipicolinate + NADH + H+ (R04198, EC 1.17.1.8). Catalysed by 4-hydroxy-tetrahydrodipicolinate reductase: M3Q_185. Alternatively: 2,3,4,5-Tetrahydrodipicolinate + NADP+ + H2O <=> (2S,4S)-4-Hydroxy-2,3,4,5-tetrahydrodipicolinate + NADPH + H+ (R04199, EC 1.17.1.8). Catalysed by 4-hydroxy-tetrahydrodipicolinate reductase: M3Q_185.
Step 5: 2,3,4,5-Tetrahydrodipicolinate <=> N-Succinyl-2-L-amino-6-oxoheptanedioate. Succinyl-CoA + 2,3,4,5-Tetrahydrodipicolinate + H2O <=> CoA + N-Succinyl-2-L-amino-6-oxoheptanedioate (R04365, EC 2.3.1.117). Catalysed by 2,3,4,5-tetrahydropyridine-2,6-dicarboxylate N-succinyltransferase: M3Q_3048.
Step 6: N-Succinyl-2-L-amino-6-oxoheptanedioate <=> N-Succinyl-LL-2,6-diaminoheptanedioate. N-Succinyl-LL-2,6-diaminoheptanedioate + 2-Oxoglutarate <=> N-Succinyl-2-L-amino-6-oxoheptanedioate + L-Glutamate (R04475, EC 2.6.1.17). Catalysed by acetylornithine/N-succinyldiaminopimelate aminotransferase: M3Q_2397; N-succinyldiaminopimelate aminotransferase: M3Q_1860.
Step 7: N-Succinyl-LL-2,6-diaminoheptanedioate <=> LL-2,6-Diaminoheptanedioate. N-Succinyl-LL-2,6-diaminoheptanedioate + H2O <=> Succinate + LL-2,6-Diaminoheptanedioate (R02734, EC 3.5.1.18). Catalysed by succinyl-diaminopimelate desuccinylase: M3Q_3286.
Step 8: LL-2,6-Diaminoheptanedioate <=> meso-2,6-Diaminoheptanedioate (R02735, EC 5.1.1.7). Catalysed by diaminopimelate epimerase: M3Q_3107.
Step 9: meso-2,6-Diaminoheptanedioate <=> L-Lysine. meso-2,6-Diaminoheptanedioate <=> L-Lysine + CO2 (R00451, EC 4.1.1.20). Catalysed by diaminopimelate decarboxylase: M3Q_3108.

[Heme biosynthesis, plants and bacteria, glutamate => heme (module M00121, complete in this genome)]
Step 1: L-Glutamate <=> L-Glutamyl-tRNA(Glu). tRNA(Glu) + L-Glutamate + ATP <=> L-Glutamyl-tRNA(Glu) + Diphosphate + AMP (R05578, EC 6.1.1.17). Catalysed by glutamyl-tRNA synthetase: M3Q_3635.
Step 2: L-Glutamyl-tRNA(Glu) <=> (S)-4-Amino-5-oxopentanoate. L-Glutamyl-tRNA(Glu) + NADPH + H+ <=> (S)-4-Amino-5-oxopentanoate + tRNA(Glu) + NADP+ (R04109, EC 1.2.1.70). Catalysed by glutamyl-tRNA reductase: M3Q_1037.
Step 3: (S)-4-Amino-5-oxopentanoate <=> 5-Aminolevulinate. 5-Aminolevulinate <=> (S)-4-Amino-5-oxopentanoate (R02272, EC 5.4.3.8). Catalysed by glutamate-1-semialdehyde 2,1-aminomutase: M3Q_2976.
Step 4: 5-Aminolevulinate <=> Porphobilinogen. 2 5-Aminolevulinate <=> Porphobilinogen + 2 H2O (R00036, EC 4.2.1.24). Catalysed by porphobilinogen synthase: M3Q_1102.
Step 5: Porphobilinogen <=> Hydroxymethylbilane. 4 Porphobilinogen + H2O <=> Hydroxymethylbilane + 4 Ammonia (R00084, EC 2.5.1.61). Catalysed by hydroxymethylbilane synthase: M3Q_527.
Step 6: Hydroxymethylbilane <=> Uroporphyrinogen III. Hydroxymethylbilane <=> Uroporphyrinogen III + H2O (R03165, EC 4.2.1.75). Catalysed by uroporphyrinogen-III synthase: M3Q_528.
Step 7: Uroporphyrinogen III <=> Coproporphyrinogen III. Uroporphyrinogen III <=> Coproporphyrinogen III + 4 CO2 (R03197, EC 4.1.1.37). Catalysed by uroporphyrinogen decarboxylase: M3Q_2835.
Step 8: Coproporphyrinogen III <=> Protoporphyrinogen IX. Coproporphyrinogen III + Oxygen <=> Protoporphyrinogen IX + 2 CO2 + 2 H2O (R03220, EC 1.3.3.3). Catalysed by coproporphyrinogen III oxidase: M3Q_3538.
Step 9: Protoporphyrinogen IX <=> Protoporphyrin. Protoporphyrinogen IX + 3 Acceptor <=> Protoporphyrin + 3 Reduced acceptor (R12605, EC 1.3.99.-). Catalysed by protoporphyrinogen IX oxidase: M3Q_1058.
Step 10: Protoporphyrin <=> Heme. Protoporphyrin + Fe2+ <=> Heme + 2 H+ (R00310, EC 4.98.1.1). Catalysed by protoporphyrin/coproporphyrin ferrochelatase: M3Q_636.

[Pimeloyl-ACP biosynthesis, BioC-BioH pathway, malonyl-ACP => pimeloyl-ACP (module M00572, complete in this genome)]
Step 1: Malonyl-[acyl-carrier protein] <=> Malonyl-[acp] methyl ester. S-Adenosyl-L-methionine + Malonyl-[acyl-carrier protein] <=> S-Adenosyl-L-homocysteine + Malonyl-[acp] methyl ester (R09543, EC 2.1.1.197). Catalysed by malonyl-CoA O-methyltransferase: M3Q_1012.
Step 2: Malonyl-[acp] methyl ester <=> 3-Ketoglutaryl-[acp] methyl ester. Malonyl-[acp] methyl ester + Malonyl-[acyl-carrier protein] <=> 3-Ketoglutaryl-[acp] methyl ester + CO2 + Acyl-carrier protein (R10115, EC 2.3.1.179, 2.3.1.41). Catalysed by 3-oxoacyl-[acyl-carrier-protein] synthase I: M3Q_1059, M3Q_318, M3Q_775; 3-oxoacyl-[acyl-carrier-protein] synthase II: M3Q_778.
Step 3: 3-Ketoglutaryl-[acp] methyl ester <=> 3-Hydroxyglutaryl-[acp] methyl ester. 3-Ketoglutaryl-[acp] methyl ester + NADPH + H+ <=> 3-Hydroxyglutaryl-[acp] methyl ester + NADP+ (R10116, EC 1.1.1.100). Catalysed by 3-oxoacyl-[acyl-carrier protein] reductase: M3Q_1022, M3Q_1805, M3Q_2318, M3Q_2504, M3Q_777.
Step 4: 3-Hydroxyglutaryl-[acp] methyl ester <=> Enoylglutaryl-[acp] methyl ester. 3-Hydroxyglutaryl-[acp] methyl ester <=> Enoylglutaryl-[acp] methyl ester + H2O (R10117, EC 4.2.1.59). Catalysed by 3-hydroxyacyl-[acyl-carrier-protein] dehydratase: M3Q_2435.
Step 5: Enoylglutaryl-[acp] methyl ester <=> Glutaryl-[acp] methyl ester. Enoylglutaryl-[acp] methyl ester + NADPH + H+ <=> Glutaryl-[acp] methyl ester + NADP+ (R10118, EC 1.3.1.10). Catalysed by enoyl-[acyl-carrier protein] reductase I: M3Q_787.
Step 6: Glutaryl-[acp] methyl ester <=> 3-Ketopimeloyl-[acp] methyl ester. Glutaryl-[acp] methyl ester + Malonyl-[acyl-carrier protein] <=> 3-Ketopimeloyl-[acp] methyl ester + CO2 + Acyl-carrier protein (R10119, EC 2.3.1.179, 2.3.1.41). Catalysed by 3-oxoacyl-[acyl-carrier-protein] synthase I: M3Q_1059, M3Q_318, M3Q_775; 3-oxoacyl-[acyl-carrier-protein] synthase II: M3Q_778.
Step 7: 3-Ketopimeloyl-[acp] methyl ester <=> 3-Hydroxypimeloyl-[acp] methyl ester. 3-Ketopimeloyl-[acp] methyl ester + NADPH + H+ <=> 3-Hydroxypimeloyl-[acp] methyl ester + NADP+ (R10120, EC 1.1.1.100). Catalysed by 3-oxoacyl-[acyl-carrier protein] reductase: M3Q_1022, M3Q_1805, M3Q_2318, M3Q_2504, M3Q_777.
Step 8: 3-Hydroxypimeloyl-[acp] methyl ester <=> Enoylpimeloyl-[acp] methyl ester. 3-Hydroxypimeloyl-[acp] methyl ester <=> Enoylpimeloyl-[acp] methyl ester + H2O (R10121, EC 4.2.1.59). Catalysed by 3-hydroxyacyl-[acyl-carrier-protein] dehydratase: M3Q_2435.
Step 9: Enoylpimeloyl-[acp] methyl ester <=> Pimeloyl-[acyl-carrier protein] methyl ester. Enoylpimeloyl-[acp] methyl ester + NADPH + H+ <=> Pimeloyl-[acyl-carrier protein] methyl ester + NADP+ (R10122, EC 1.3.1.10). Catalysed by enoyl-[acyl-carrier protein] reductase I: M3Q_787.
Step 10: Pimeloyl-[acyl-carrier protein] methyl ester <=> Pimeloyl-[acyl-carrier protein]. Pimeloyl-[acyl-carrier protein] methyl ester + H2O <=> Pimeloyl-[acyl-carrier protein] + Methanol (R09725, EC 3.1.1.85). Catalysed by pimeloyl-[acyl-carrier protein] methyl ester esterase: M3Q_1009.

[Gluconeogenesis, oxaloacetate => fructose-6P (module M00003, complete in this genome)]
Step 1: Oxaloacetate <=> Phosphoenolpyruvate. GTP + Oxaloacetate <=> GDP + Phosphoenolpyruvate + CO2 (R00431, EC 4.1.1.32). Catalysed by phosphoenolpyruvate carboxykinase (GTP): M3Q_3144. Alternatively: ITP + Oxaloacetate <=> IDP + Phosphoenolpyruvate + CO2 (R00726, EC 4.1.1.32). Catalysed by phosphoenolpyruvate carboxykinase (GTP): M3Q_3144.
Step 2: Phosphoenolpyruvate <=> 2-Phospho-D-glycerate. 2-Phospho-D-glycerate <=> Phosphoenolpyruvate + H2O (R00658, EC 4.2.1.11). Catalysed by enolase 1/2/3: M3Q_2354.
Step 3: 2-Phospho-D-glycerate <=> 3-Phospho-D-glycerate (R01518, EC 5.4.2.12). Catalysed by 2,3-bisphosphoglycerate-independent phosphoglycerate mutase: M3Q_498.
Step 4: 3-Phospho-D-glycerate <=> 3-Phospho-D-glyceroyl phosphate. ATP + 3-Phospho-D-glycerate <=> ADP + 3-Phospho-D-glyceroyl phosphate (R01512, EC 2.7.2.3). Catalysed by phosphoglycerate kinase: M3Q_1942.
Step 5: 3-Phospho-D-glyceroyl phosphate <=> D-Glyceraldehyde 3-phosphate. D-Glyceraldehyde 3-phosphate + Orthophosphate + NAD+ <=> 3-Phospho-D-glyceroyl phosphate + NADH + H+ (R01061, EC 1.2.1.12). Catalysed by glyceraldehyde 3-phosphate dehydrogenase (phosphorylating): M3Q_1532, M3Q_3013.
Step 6: D-Glyceraldehyde 3-phosphate <=> Glycerone phosphate (R01015, EC 5.3.1.1). Catalysed by triosephosphate isomerase (TIM): M3Q_590.
Step 7: Glycerone phosphate + D-Glyceraldehyde 3-phosphate <=> D-Fructose 1,6-bisphosphate. D-Fructose 1,6-bisphosphate <=> Glycerone phosphate + D-Glyceraldehyde 3-phosphate (R01068, EC 4.1.2.13). Catalysed by fructose-bisphosphate aldolase, class II: M3Q_1944.
Step 8: D-Fructose 1,6-bisphosphate <=> D-Fructose 6-phosphate. D-Fructose 1,6-bisphosphate + H2O <=> D-Fructose 6-phosphate + Orthophosphate (R00762, EC 3.1.3.11). Catalysed by fructose-1,6-bisphosphatase I: M3Q_3072.

[Methylcitrate cycle (module M00982, complete in this genome)]
Step 1: Oxaloacetate + Propanoyl-CoA <=> 2-Methylcitrate. 2-Methylcitrate + CoA <=> Propanoyl-CoA + Oxaloacetate + H2O (R00931, EC 2.3.3.5). Catalysed by 2-methylcitrate synthase: M3Q_311.
Step 2: 2-Methylcitrate <=> 2-Methyl-trans-aconitate. 2-Methylcitrate <=> 2-Methyl-trans-aconitate + H2O (R11263, EC 4.2.1.117). Catalysed by 2-methylcitrate dehydratase (2-methyl-trans-aconitate forming): M3Q_312.
Step 3: 2-Methyl-trans-aconitate <=> (Z)-But-2-ene-1,2,3-tricarboxylate (R11264, EC 5.3.3.-). Catalysed by 2-methylaconitate isomerase: M3Q_3243.
Step 4: (Z)-But-2-ene-1,2,3-tricarboxylate <=> (2S,3R)-3-Hydroxybutane-1,2,3-tricarboxylate. (2S,3R)-3-Hydroxybutane-1,2,3-tricarboxylate <=> (Z)-But-2-ene-1,2,3-tricarboxylate + H2O (R04425, EC 4.2.1.99). Catalysed by aconitate hydratase 2 / 2-methylisocitrate dehydratase: M3Q_2577; aconitate hydratase A / 2-methylisocitrate dehydratase: M3Q_806.
Step 5: (2S,3R)-3-Hydroxybutane-1,2,3-tricarboxylate <=> Succinate. (2S,3R)-3-Hydroxybutane-1,2,3-tricarboxylate <=> Pyruvate + Succinate (R00409, EC 4.1.3.30). Catalysed by isocitrate/methylisocitrate lyase: M3Q_1306; methylisocitrate lyase: M3Q_310.
Step 6: Succinate <=> Fumarate. Reaction R02164 (M3Q_3190, M3Q_3189, M3Q_3192, M3Q_3191), as in step 8 of module M00009.
Step 7: Fumarate <=> (S)-Malate. Reaction R01082 (M3Q_736, M3Q_2457), as in step 9 of module M00009.
Step 8: (S)-Malate <=> Oxaloacetate. Reaction R00342 (M3Q_3453), as in step 10 of module M00009. Alternatively: Reaction R00361 (M3Q_1224), as in step 10 of module M00009.

[Deoxyribonucleotide biosynthesis, ADP/GDP/CDP/UDP => dATP/dGTP/dCTP/dUTP (module M00053, complete in this genome)]
Step 1: ADP <=> dADP. dADP + Thioredoxin disulfide + H2O <=> Thioredoxin + ADP (R02017, EC 1.17.4.1). Catalysed by ribonucleoside-diphosphate reductase alpha chain: M3Q_950; ribonucleoside-diphosphate reductase beta chain: M3Q_948.
Step 2: dADP <=> dATP. ATP + dADP <=> ADP + dATP (R01137, EC 2.7.4.6). Catalysed by nucleoside-diphosphate kinase: M3Q_752.
Step 3: New starting compound: GDP <=> dGDP. dGDP + Thioredoxin disulfide + H2O <=> GDP + Thioredoxin (R02019, EC 1.17.4.1). Catalysed by ribonucleoside-diphosphate reductase alpha chain: M3Q_950; ribonucleoside-diphosphate reductase beta chain: M3Q_948.
Step 4: dGDP <=> dGTP. ATP + dGDP <=> ADP + dGTP (R01857, EC 2.7.4.6). Catalysed by nucleoside-diphosphate kinase: M3Q_752.
Step 5: New starting compound: CDP <=> dCDP. dCDP + Thioredoxin disulfide + H2O <=> Thioredoxin + CDP (R02024, EC 1.17.4.1). Catalysed by ribonucleoside-diphosphate reductase alpha chain: M3Q_950; ribonucleoside-diphosphate reductase beta chain: M3Q_948.
Step 6: dCDP <=> dCTP. ATP + dCDP <=> ADP + dCTP (R02326, EC 2.7.4.6). Catalysed by nucleoside-diphosphate kinase: M3Q_752.
Step 7: New starting compound: UDP <=> dUDP. dUDP + Thioredoxin disulfide + H2O <=> Thioredoxin + UDP (R02018, EC 1.17.4.1). Catalysed by ribonucleoside-diphosphate reductase alpha chain: M3Q_950; ribonucleoside-diphosphate reductase beta chain: M3Q_948.
Step 8: dUDP <=> dUTP. ATP + dUDP <=> ADP + dUTP (R02331, EC 2.7.4.6). Catalysed by nucleoside-diphosphate kinase: M3Q_752.

[Benzoate degradation, benzoate => catechol / methylbenzoate => methylcatechol (module M00551, complete in this genome)]
Step 1: Benzoate <=> (1R,6S)-1,6-Dihydroxycyclohexa-2,4-diene-1-carboxylate. Benzoate + NADH + H+ + Oxygen <=> (1R,6S)-1,6-Dihydroxycyclohexa-2,4-diene-1-carboxylate + NAD+ (R05621, EC 1.14.12.10). Catalysed by benzoate/toluate 1,2-dioxygenase subunit alpha: M3Q_1571; benzoate/toluate 1,2-dioxygenase subunit beta: M3Q_1570; benzoate/toluate 1,2-dioxygenase reductase component: M3Q_1569.
Step 2: (1R,6S)-1,6-Dihydroxycyclohexa-2,4-diene-1-carboxylate <=> Catechol. (1R,6S)-1,6-Dihydroxycyclohexa-2,4-diene-1-carboxylate + NAD+ <=> Catechol + NADH + CO2 + H+ (R00813, EC 1.3.1.25). Catalysed by dihydroxycyclohexadiene carboxylate dehydrogenase: M3Q_1568.
Step 3: New starting compound: Toluate <=> cis-1,2-Dihydroxy-4-methylcyclohexa-3,5-diene-1-carboxylate. Toluate + Oxygen + NADH + H+ <=> cis-1,2-Dihydroxy-4-methylcyclohexa-3,5-diene-1-carboxylate + NAD+ (R05290, EC 1.14.12.-). Catalysed by benzoate/toluate 1,2-dioxygenase subunit alpha: M3Q_1571; benzoate/toluate 1,2-dioxygenase subunit beta: M3Q_1570; benzoate/toluate 1,2-dioxygenase reductase component: M3Q_1569.
Step 4: cis-1,2-Dihydroxy-4-methylcyclohexa-3,5-diene-1-carboxylate <=> 4-Methylcatechol. cis-1,2-Dihydroxy-4-methylcyclohexa-3,5-diene-1-carboxylate + NAD+ <=> 4-Methylcatechol + CO2 + NADH + H+ (R05292, EC 1.3.1.67). Catalysed by dihydroxycyclohexadiene carboxylate dehydrogenase: M3Q_1568.
Step 5: New starting compound: o-Toluate <=> 1,2-Dihydroxy-6-methylcyclohexa-3,5-dienecarboxylate. o-Toluate + Oxygen + NADH + H+ <=> 1,2-Dihydroxy-6-methylcyclohexa-3,5-dienecarboxylate + NAD+ (R05428, EC 1.14.12.-). Catalysed by benzoate/toluate 1,2-dioxygenase subunit alpha: M3Q_1571; benzoate/toluate 1,2-dioxygenase subunit beta: M3Q_1570; benzoate/toluate 1,2-dioxygenase reductase component: M3Q_1569.
Step 6: 1,2-Dihydroxy-6-methylcyclohexa-3,5-dienecarboxylate <=> 2,3-Dihydroxytoluene. 1,2-Dihydroxy-6-methylcyclohexa-3,5-dienecarboxylate + NAD+ <=> 2,3-Dihydroxytoluene + NADH + CO2 + H+ (R05314, EC 1.3.1.68). Catalysed by dihydroxycyclohexadiene carboxylate dehydrogenase: M3Q_1568.
Step 7: New starting compound: m-Methylbenzoate <=> 1,6-Dihydroxy-5-methylcyclohexa-2,4-dienecarboxylate. m-Methylbenzoate + NADH + Oxygen + H+ <=> 1,6-Dihydroxy-5-methylcyclohexa-2,4-dienecarboxylate + NAD+ (R05665, EC 1.14.12.-). Catalysed by benzoate/toluate 1,2-dioxygenase subunit alpha: M3Q_1571; benzoate/toluate 1,2-dioxygenase subunit beta: M3Q_1570; benzoate/toluate 1,2-dioxygenase reductase component: M3Q_1569.
Step 8: 1,6-Dihydroxy-5-methylcyclohexa-2,4-dienecarboxylate <=> 2,3-Dihydroxytoluene. 1,6-Dihydroxy-5-methylcyclohexa-2,4-dienecarboxylate + NAD+ <=> 2,3-Dihydroxytoluene + CO2 + NADH + H+ (R05309, EC 1.3.1.-). Catalysed by dihydroxycyclohexadiene carboxylate dehydrogenase: M3Q_1568.

[Siroheme biosynthesis, glutamyl-tRNA => siroheme (module M00846, complete in this genome)]
Step 1: L-Glutamyl-tRNA(Glu) <=> (S)-4-Amino-5-oxopentanoate. Reaction R04109 (M3Q_1037), as in step 2 of module M00121.
Step 2: (S)-4-Amino-5-oxopentanoate <=> 5-Aminolevulinate. Reaction R02272 (M3Q_2976), as in step 3 of module M00121.
Step 3: 5-Aminolevulinate <=> Porphobilinogen. Reaction R00036 (M3Q_1102), as in step 4 of module M00121.
Step 4: Porphobilinogen <=> Hydroxymethylbilane. Reaction R00084 (M3Q_527), as in step 5 of module M00121.
Step 5: Hydroxymethylbilane <=> Uroporphyrinogen III. Reaction R03165 (M3Q_528), as in step 6 of module M00121.
Step 6: Uroporphyrinogen III <=> Precorrin 2. 2 S-Adenosyl-L-methionine + Uroporphyrinogen III <=> 2 S-Adenosyl-L-homocysteine + Precorrin 2 (R03194, EC 2.1.1.107). Catalysed by uroporphyrin-III C-methyltransferase / precorrin-2 dehydrogenase / sirohydrochlorin ferrochelatase: M3Q_3208.
Step 7: Precorrin 2 <=> Sirohydrochlorin. Precorrin 2 + NAD+ <=> Sirohydrochlorin + NADH + H+ (R03947, EC 1.3.1.76). Catalysed by uroporphyrin-III C-methyltransferase / precorrin-2 dehydrogenase / sirohydrochlorin ferrochelatase: M3Q_3208.
Step 8: Sirohydrochlorin <=> Siroheme. Siroheme + 2 H+ <=> Fe2+ + Sirohydrochlorin (R02864, EC 4.99.1.4). Catalysed by uroporphyrin-III C-methyltransferase / precorrin-2 dehydrogenase / sirohydrochlorin ferrochelatase: M3Q_3208.

[PreQ1 biosynthesis, GTP => 7-Aminomethyl-7-deazaguanine (module M00988, complete in this genome)]
Step 1: GTP <=> Formamidopyrimidine nucleoside triphosphate. Reaction R00428 (M3Q_2828), as in step 1 of module M00126.
Step 2: Formamidopyrimidine nucleoside triphosphate <=> 2,5-Diaminopyrimidine nucleoside triphosphate. Reaction R05046 (M3Q_2828), as in step 2 of module M00126.
Step 3: 2,5-Diaminopyrimidine nucleoside triphosphate <=> 2,5-Diamino-6-(5'-triphosphoryl-3',4'-trihydroxy-2'-oxopentyl)-amino-4-oxopyrimidine. Reaction R05048 (M3Q_2828), as in step 3 of module M00126.
Step 4: 2,5-Diamino-6-(5'-triphosphoryl-3',4'-trihydroxy-2'-oxopentyl)-amino-4-oxopyrimidine <=> 7,8-Dihydroneopterin 3'-triphosphate. Reaction R04639 (M3Q_2828), as in step 4 of module M00126.
Step 5: 7,8-Dihydroneopterin 3'-triphosphate <=> 6-Carboxy-5,6,7,8-tetrahydropterin. 7,8-Dihydroneopterin 3'-triphosphate + H2O <=> 6-Carboxy-5,6,7,8-tetrahydropterin + Acetaldehyde + Triphosphate (R09959, EC 4.1.2.50). Catalysed by 6-pyruvoyltetrahydropterin/6-carboxytetrahydropterin synthase: M3Q_1965.
Step 6: 6-Carboxy-5,6,7,8-tetrahydropterin <=> 7-Carboxy-7-carbaguanine. 6-Carboxy-5,6,7,8-tetrahydropterin <=> 7-Carboxy-7-carbaguanine + Ammonia (R10002, EC 4.3.99.3). Catalysed by 7-carboxy-7-deazaguanine synthase: M3Q_3049.
Step 7: 7-Carboxy-7-carbaguanine <=> 7-Cyano-7-carbaguanine. 2 ATP + Ammonia + 7-Carboxy-7-carbaguanine <=> 2 AMP + 2 Diphosphate + 7-Cyano-7-carbaguanine (R09978, EC 6.3.4.20). Catalysed by 7-cyano-7-deazaguanine synthase: M3Q_3050.
Step 8: 7-Cyano-7-carbaguanine <=> 7-Aminomethyl-7-carbaguanine. 7-Aminomethyl-7-carbaguanine + 2 NADP+ <=> 7-Cyano-7-carbaguanine + 2 NADPH + 2 H+ (R07605, EC 1.7.1.13). Catalysed by 7-cyano-7-deazaguanine reductase: M3Q_2780.

[Shikimate pathway, phosphoenolpyruvate + erythrose-4P => chorismate (module M00022, complete in this genome)]
Step 1: Phosphoenolpyruvate + D-Erythrose 4-phosphate <=> 2-Dehydro-3-deoxy-D-arabino-heptonate 7-phosphate. Phosphoenolpyruvate + D-Erythrose 4-phosphate + H2O <=> 2-Dehydro-3-deoxy-D-arabino-heptonate 7-phosphate + Orthophosphate (R01826, EC 2.5.1.54). Catalysed by 3-deoxy-7-phosphoheptulonate synthase: M3Q_2043, M3Q_2365.
Step 2: 2-Dehydro-3-deoxy-D-arabino-heptonate 7-phosphate <=> 3-Dehydroquinate. 2-Dehydro-3-deoxy-D-arabino-heptonate 7-phosphate <=> 3-Dehydroquinate + Orthophosphate (R03083, EC 4.2.3.4). Catalysed by 3-dehydroquinate synthase: M3Q_3617.
Step 3: 3-Dehydroquinate <=> 3-Dehydroshikimate. 3-Dehydroquinate <=> 3-Dehydroshikimate + H2O (R03084, EC 4.2.1.10). Catalysed by 3-dehydroquinate dehydratase I: M3Q_2341; 3-dehydroquinate dehydratase II: M3Q_2481.
Step 4: 3-Dehydroshikimate <=> Shikimate. Shikimate + NADP+ <=> 3-Dehydroshikimate + NADPH + H+ (R02413, EC 1.1.1.25). Catalysed by shikimate dehydrogenase: M3Q_3539.
Step 5: Shikimate <=> Shikimate 3-phosphate. ATP + Shikimate <=> ADP + Shikimate 3-phosphate (R02412, EC 2.7.1.71). Catalysed by shikimate kinase: M3Q_3618.
Step 6: Shikimate 3-phosphate <=> 5-O-(1-Carboxyvinyl)-3-phosphoshikimate. Phosphoenolpyruvate + Shikimate 3-phosphate <=> Orthophosphate + 5-O-(1-Carboxyvinyl)-3-phosphoshikimate (R03460, EC 2.5.1.19). Catalysed by cyclohexadieny/prephenate dehydrogenase / 3-phosphoshikimate 1-carboxyvinyltransferase: M3Q_2741.
Step 7: 5-O-(1-Carboxyvinyl)-3-phosphoshikimate <=> Chorismate. 5-O-(1-Carboxyvinyl)-3-phosphoshikimate <=> Chorismate + Orthophosphate (R01714, EC 4.2.3.5). Catalysed by chorismate synthase: M3Q_2081.

[UDP-MurNAc biosynthesis, Fru-6P => UDP-MurNAc (module M00995, complete in this genome)]
Step 1: D-Fructose 6-phosphate <=> D-Glucosamine 6-phosphate. L-Glutamine + D-Fructose 6-phosphate <=> L-Glutamate + D-Glucosamine 6-phosphate (R00768, EC 2.6.1.16). Catalysed by glutamine---fructose-6-phosphate transaminase (isomerizing): M3Q_139.
Step 2: D-Glucosamine 6-phosphate <=> alpha-D-Glucosamine 1-phosphate. alpha-D-Glucosamine 1-phosphate <=> D-Glucosamine 6-phosphate (R02060, EC 5.4.2.10). Catalysed by phosphoglucosamine mutase: M3Q_465, M3Q_56.
Step 3: alpha-D-Glucosamine 1-phosphate <=> N-Acetyl-alpha-D-glucosamine 1-phosphate. Acetyl-CoA + alpha-D-Glucosamine 1-phosphate <=> CoA + N-Acetyl-alpha-D-glucosamine 1-phosphate (R05332, EC 2.3.1.157). Catalysed by bifunctional UDP-N-acetylglucosamine pyrophosphorylase / glucosamine-1-phosphate N-acetyltransferase: M3Q_138.
Step 4: N-Acetyl-alpha-D-glucosamine 1-phosphate <=> UDP-N-acetyl-alpha-D-glucosamine. UTP + N-Acetyl-alpha-D-glucosamine 1-phosphate <=> Diphosphate + UDP-N-acetyl-alpha-D-glucosamine (R00416, EC 2.7.7.23). Catalysed by bifunctional UDP-N-acetylglucosamine pyrophosphorylase / glucosamine-1-phosphate N-acetyltransferase: M3Q_138.
Step 5: UDP-N-acetyl-alpha-D-glucosamine <=> UDP-N-acetyl-3-(1-carboxyvinyl)-D-glucosamine. Phosphoenolpyruvate + UDP-N-acetyl-alpha-D-glucosamine <=> UDP-N-acetyl-3-(1-carboxyvinyl)-D-glucosamine + Orthophosphate (R00660, EC 2.5.1.7). Catalysed by UDP-N-acetylglucosamine 1-carboxyvinyltransferase: M3Q_875.
